One subsystem of modelPtHT (jdtibochab/sensitivityAnalysis), a genome-scale metabolic model of Phaeodactylum tricornutum CCAP 1055/1: 11 reactions and 11 genes.

- H+ [cytosol] + NADP+ [mitochondrion] + NADH [mitochondrion] -> H+ [mitochondrion] + NADPH [mitochondrion] + NAD+ [mitochondrion]. NAD(P) transhydrogenase (EC 1.6.1.2, 1.6.1.5), encoded by (Phatr3_EG02222 and Phatr3_EG02401) or PHATRDRAFT_25840.
- ATP + NAD+ -> H+ + NADP+ + ADP in the chloroplast. NAD kinase (EC 2.7.1.23), encoded by PHATRDRAFT_12501.
- NADPH + NAD+ -> NADP+ + NADH in the cytosol. NAD transhydrogenase (EC 1.6.1.1, 1.6.1.2, 1.6.1.3), encoded by PHATR_10581.
- NAD+ + L-Aspartate -> H+ + NADH + Iminoaspartate in the mitochondrion. L-aspartate:oxygen oxidoreductase, encoded by PHATRDRAFT_30807.
- Dihydroxyacetone phosphate + Iminoaspartate -> H+ + 2 H2O + Phosphate + Quinolinate in the mitochondrion. Quinolinate synthase (EC 2.5.1.72), encoded by PHATRDRAFT_14735.
- 2 H+ + 5-Phospho-alpha-D-ribose 1-diphosphate + Quinolinate -> Diphosphate + CO2 + Nicotinate D-ribonucleotide in the cytosol. Nicotinate-nucleotide diphosphorylase (carboxylating) (EC 2.4.2.19), encoded by PHATRDRAFT_16599.
- H+ + ATP + Nicotinate D-ribonucleotide -> Diphosphate + Deamino-NAD+ in the cytosol. Nicotinate-nucleotide adenylyltransferase (EC 2.7.7.1, 2.7.7.18), no gene assigned.
- H2O + Deamino-NAD+ -> 2 H+ + AMP + Nicotinate D-ribonucleotide in the cytosol. Deamino-NAD+ nucleotidohydrolase (EC 3.6.1.22, 3.6.1.9), encoded by PHATRDRAFT_16157.
- H2O + ATP + L-Glutamine + Deamino-NAD+ -> H+ + NAD+ + Diphosphate + AMP + L-Glutamate in the cytosol. Nicotinate-mononucleotide adenylyltransferase (EC 6.3.5.1), encoded by PHATRDRAFT_45509.
- NADPH + NAD+ <-> NADP+ + NADH in the chloroplast. NAD(P) transhydrogenase (B-specific), encoded by PHATRDRAFT_45428.
- ATP + NAD+ -> H+ + NADP+ + ADP in the mitochondrion. NAD kinase  mitochondrial (EC 2.7.1.23), encoded by PHATRDRAFT_12501.

Subsystem: Cofactor biosynthesis: Nicotinate and Nicotinamide metabolism